Glycine, serine and threonine metabolism in Opitutus terrae PB90-1
Subsystem of KBase model GCF_000019965.1, a genome-scale metabolic model of Opitutus terrae PB90-1. It holds 19 reactions and 25 genes.
The model file names no subsystems; reactions are grouped by the subsystem or pathway that their identifiers have in BiGG, VMH, KEGG or MetaCyc, so a group may be only a fragment of its pathway.

- ATP + L-Aspartate ⇌ ADP + 4-Phospho-L-aspartate in the cytosol. ATP:L-aspartate 4-phosphotransferase (EC 2.7.2.4), encoded by OTER_RS17775.
- NADPH + H+ + 4-Phospho-L-aspartate → NADP + Phosphate + L-Aspartate4-semialdehyde in the cytosol. L-Aspartate-4-semialdehyde:NADP+ oxidoreductase (phosphorylating) (EC 1.2.1.11), encoded by OTER_RS17590.
- NAD + L-Homoserine ⇌ NADH + H+ + L-Aspartate4-semialdehyde in the cytosol. L-Homoserine:NAD+ oxidoreductase (EC 1.1.1.3), encoded by OTER_RS11315.
- NADP + L-Homoserine ⇌ NADPH + H+ + L-Aspartate4-semialdehyde in the cytosol. L-Homoserine:NADP+ oxidoreductase (EC 1.1.1.3), encoded by OTER_RS11315.
- ATP + Glycerate ⇌ ADP + H+ + 3-Phosphoglycerate in the cytosol. ATP:(R)-glycerate 3-phosphotransferase (EC 2.7.1.31), encoded by OTER_RS09100.
- NAD + 3-Phosphoglycerate ⇌ NADH + H+ + 3-Phosphonooxypyruvate in the cytosol. 3-Phospho-D-glycerate:NAD+ 2-oxidoreductase (EC 1.1.1.95), encoded by OTER_RS03725 and OTER_RS21525 and OTER_RS17785.
- 2-Oxoglutarate + phosphoserine ⇌ L-Glutamate + 3-Phosphonooxypyruvate in the cytosol. 3-Phosphoserine:2-oxoglutarate aminotransferase (EC 2.6.1.52), encoded by OTER_RS15195.
- ATP + L-Homoserine ⇌ ADP + H+ + O-Phospho-L-homoserine in the cytosol. ATP:L-homoserine O-phosphotransferase (EC 2.7.1.39), encoded by OTER_RS18815 and OTER_RS13780.
- H2O + O-Phospho-L-homoserine → Phosphate + L-Threonine in the cytosol. O-phospho-L-homoserine phosphate-lyase (adding water;L-threonine-forming) (EC 4.2.3.1, 4.2.99.2), encoded by OTER_RS17770.
- L-Threonine → NH3 + 2-Oxobutyrate in the cytosol. L-threonine ammonia-lyase (2-oxobutanoate-forming) (EC 4.3.1.19), encoded by OTER_RS04840 and OTER_RS05845.
- NAD + L-Threonine ⇌ NADH + H+ + L-2-Amino-acetoacetate in the cytosol. L-Threonine:NAD+ oxidoreductase (EC 1.1.1.103), encoded by OTER_RS13490 and OTER_RS14805.
- Acetyl-CoA + Glycine ⇌ CoA + L-2-Amino-acetoacetate in the cytosol. Acetyl-CoA:glycine C-acetyltransferase (EC 2.3.1.29), encoded by OTER_RS14800 and OTER_RS13475.
- L-Threonine ⇌ Glycine + Acetaldehyde in the cytosol. L-threonine acetaldehyde-lyase (glycine-forming) (EC 4.1.2.5), encoded by OTER_RS20305.
- H2O + Glycine + 5-10-Methylenetetrahydrofolate ⇌ L-Serine + Tetrahydrofolate in the cytosol. 5,10-Methylenetetrahydrofolate:glycine hydroxymethyltransferase (EC 2.1.2.1), encoded by OTER_RS20335.
- L-Serine + Indoleglycerol phosphate → H2O + L-Tryptophan + Glyceraldehyde3-phosphate in the cytosol. L-serine hydro-lyase [adding 1-C-(indol-3-yl)glycerol 3-phosphate; L-tryptophan and glyceraldehyde-3-phosphate-forming] (EC 4.2.1.20), encoded by OTER_RS13625 and OTER_RS12945.
- Tetrahydrofolate + S-Aminomethyldihydrolipoylprotein → NH3 + 5-10-Methylenetetrahydrofolate + Dihydrolipolprotein in the cytosol. S-aminomethyldihydrolipoylprotein:(6S)-tetrahydrofolate aminomethyltransferase (ammonia-forming) (EC 2.1.2.10), encoded by OTER_RS17025 and OTER_RS17020.
- NAD + Dihydrolipolprotein ⇌ NADH + H+ + Lipoylprotein in the cytosol. dihydrolipoylprotein:NAD+ oxidoreductase (EC 1.8.1.4), encoded by OTER_RS13740 or (OTER_RS09775 and OTER_RS17020) or OTER_RS17020.
- Glycine + H+ + Lipoylprotein → CO2 + S-Aminomethyldihydrolipoylprotein in the cytosol. glycine:lipoylprotein oxidoreductase (decarboxylating and acceptor-aminomethylating) (EC 1.4.4.2), encoded by OTER_RS09775.
- H2O + phosphoserine → Phosphate + L-Serine in the cytosol. O-phospho-L-serine phosphohydrolase (EC 3.1.3.3), encoded by OTER_RS18815.